Saccharomyces_cerevisiae_(baker's_yeast)_SEED_model (yw595/SEED): genome-scale metabolic model of Saccharomyces cerevisiae
File iIN800_4.xml in the GitHub repository yw595/SEED.

The model has 1146 reactions, 1026 metabolites and 660 genes. Metabolites by compartment: cytosol 671, extracellular 262, mitochondria 93.
The model file names no subsystems; reactions are grouped by the subsystem or pathway that their identifiers have in BiGG, VMH, KEGG or MetaCyc, so a group may be only a fragment of its pathway.

Subsystems (reactions, genes):
- Reactions with no subsystem: 282, 156
- Transport: 218, 114
- Exchange and demand reactions: 131, 0
- Purine metabolism: 63, 38
- Pyrimidine metabolism: 40, 23
- Fatty acid biosynthesis: 35, 9
- Aminoacyl-tRNA biosynthesis: 22, 19
- Glycolysis / Gluconeogenesis: 20, 31
- Glycine, serine and threonine metabolism: 20, 17
- Alanine, aspartate and glutamate metabolism: 19, 21
- Glycerophospholipid metabolism: 19, 18
- Phenylalanine, tyrosine and tryptophan biosynthesis: 15, 11
- Arginine and proline metabolism: 14, 11
- Citrate cycle (TCA cycle): 14, 11
- Nicotinate and nicotinamide metabolism: 12, 8
- Riboflavin metabolism: 11, 6
- One carbon pool by folate: 10, 6
- Pentose phosphate pathway: 10, 20
- Vitamin B6 metabolism: 10, 3
- Tryptophan metabolism: 9, 5
- Pantothenate and CoA biosynthesis: 9, 3
- Inositol phosphate metabolism: 8, 16
- Lysine biosynthesis: 8, 6
- Thiamine metabolism: 8, 5
- Steroid biosynthesis: 7, 6
- Galactose metabolism: 7, 4
- Histidine metabolism: 7, 6
- Cysteine and methionine metabolism: 7, 7
- Pyruvate metabolism: 6, 7
- Valine, leucine and isoleucine degradation: 5, 2
- Glycerolipid metabolism: 5, 7
- Sphingolipid metabolism: 5, 8
- Fructose and mannose metabolism: 5, 5
- Ubiquinone and other terpenoid-quinone biosynthesis: 4, 13
- Folate biosynthesis: 4, 1
- Amino sugar and nucleotide sugar metabolism: 4, 4
- Glyoxylate and dicarboxylate metabolism: 4, 8
- Terpenoid backbone biosynthesis: 4, 4
- Methane metabolism: 4, 5
- Glutathione metabolism: 4, 6
- Starch and sucrose metabolism: 3, 10
- Biotin metabolism: 3, 2
- Streptomycin biosynthesis: 3, 6
- Porphyrin and chlorophyll metabolism: 3, 3
- Valine, leucine and isoleucine biosynthesis: 3, 3
- Tyrosine metabolism: 3, 0
- spermine and spermidine degradation I: 3, 0
- Phenylalanine metabolism: 2, 2
- Sulfur metabolism: 2, 3
- N-Glycan biosynthesis: 2, 2
- superpathway of ergosterol biosynthesis I: 2, 2
- Cyanoamino acid metabolism: 2, 1
- beta-Alanine metabolism: 2, 1
- Pentose and glucuronate interconversions: 2, 3
- NAD de novo biosynthesis II (from tryptophan): 2, 2
- mitochondrial L-carnitine shuttle: 1, 1
- superpathway of allantoin degradation in yeast: 1, 1
- Fatty Acid Degradation: 1, 1
- superpathway of fatty acid biosynthesis II (plant): 1, 2
- long-chain fatty acid activation: 1, 1
- fatty acid salvage: 1, 1
- superpathway of chorismate metabolism: 1, 1
- glycerol degradation I: 1, 1
- Synthesis and degradation of ketone bodies: 1, 1
- (aminomethyl)phosphonate degradation: 1, 1
- superpathway of cytosolic glycolysis (plants), pyruvate dehydrogenase and TCA cycle: 1, 1
- C5-Branched dibasic acid metabolism: 1, 1
- S-methyl-5-thio-alpha-D-ribose 1-phosphate degradation II: 1, 1
- Carbon fixation pathways in prokaryotes: 1, 2
- ubiquinol-9 biosynthesis (prokaryotic): 1, 1
- pyruvate fermentation to ethanol II: 1, 3
- sedoheptulose bisphosphate bypass: 1, 1
- Fatty acid elongation: 1, 1
- trehalose biosynthesis I: 1, 3
- pentose phosphate pathway (oxidative branch) I: 1, 1

Biomass reaction Biomass production, carbon limited: 59.276 ATP + 0.051 AMP + 0.268 L-Glutamate + 0.32518 Glycine + 0.35734 L-Alanine + 0.23942 L-Lysine + 0.17152 L-Aspartate + 0.05 CMP + 0.02 Sulfate + 0.13579 L-Arginine + 0.268 L-Glutamine + 0.25371 L-Serine + 0.050027 L-Methionine + 0.028 L-Tryptophan + 0.11435 L-Phenylalanine + 0.096481 L-Tyrosine + 0.04288 L-Cysteine + 0.067 UMP + 0.25014 L-Leucine + 0.075041 L-Histidine + 0.051 GMP + 0.12864 L-Proline + 0.17152 L-Asparagine + 0.51852 Glycogen + 0.25728 L-Valine + 0.19653 L-Threonine + 0.002432 dCMP + 0.003587 dAMP + 0.002432 dGMP + 0.003587 dTMP + 0.17152 L-Isoleucine + 0.023371 TRHL + 0.82099 Mannan + 1.1358 1,3-beta-Glucan <=> 59.276 ADP + 59.305 Phosphate + Biomass

Biomass reaction Model-specific reaction, used to group lipid formation for biomass production (carbon limited): 0.005603 Ergosterol + 3.2e-05 Lanosterol + 0.000114 Fecosterol + 1.5e-05 Zymosterol + 0.000125 5,7,22,24(28)-Ergostatetraenol + 0.000373 ps_BS + 0.000697 Phosphatidylethanolamine + 0.002884 Lecithin + 0.000781 Triglyceride + 0.001531 1-Phosphatidyl-myo-inositol + 9.6e-05 Episterol + 5.6e-05 4,4-dimethylzymosterol + 0.000812 ergosterol-ester + 6.6e-05 inositol-mannose-P-inositol-P-D-ceramide + 0.000351 inositol-mannose-P-inositol-P-P-ceramide + 0.000206 acyl-acid <=> lipids